One subsystem of Gut microbiome atlas model msp_0734, a genome-scale metabolic model of Firmicutes bacterium CAG:555 (metagenomic species pangenome msp_0734): 10 reactions.
The model file names no subsystems; reactions are grouped by the subsystem or pathway that their identifiers have in BiGG, VMH, KEGG or MetaCyc, so a group may be only a fragment of its pathway.

reaction | equation | compartment | EC | gene rule | PMID
D-Ribose 1,5-phosphomutase | Ribose 1-phosphate <=> ribose-5-phosphate | cytosol | 5.4.2.2, 5.4.2.7 | - | -
ATP:D-ribose-5-phosphate pyrophosphotransferase | ATP + ribose-5-phosphate => AMP + PRPP | cytosol | 2.7.6.1 | - | -
D-Ribose-5-phosphate ketol-isomerase | ribose-5-phosphate <=> D-Ribulose5-phosphate | cytosol | 5.3.1.6 | - | -
6-Phospho-D-gluconate:NADP+ 2-oxidoreductase (decarboxylating) | NADP + 6-Phospho-D-gluconate <=> NADPH + CO2 + D-Ribulose5-phosphate | cytosol | 1.1.1.44 | - | -
D-Ribulose-5-phosphate 3-epimerase | D-Ribulose5-phosphate <=> D-Xylulose5-phosphate | cytosol | 5.1.3.1 | - | -
2-Deoxy-D-ribose-5-phosphate acetaldehyde-lyase | deoxyribose-5-phosphate <=> Acetaldehyde + Glyceraldehyde3-phosphate | cytosol | 4.1.2.4 | - | -
Sedoheptulose-7-phosphate:D-glyceraldehyde-3-phosphate | Glyceraldehyde3-phosphate + Sedoheptulose7-phosphate => ribose-5-phosphate + D-Xylulose5-phosphate | cytosol | 2.2.1.1 | - | -
2-dehydro-3-deoxy-D-gluconate-6-phosphate | 2-Keto-3-deoxy-6-phosphogluconate <=> Pyruvate + Glyceraldehyde3-phosphate | cytosol | 4.1.2.14 | - | -
glyceraldehyde ferredoxin oxidoreductase | H2O + D-Glyceraldehyde + Oxidizedferredoxin <=> H+ + Glycerate + Reducedferredoxin | cytosol | 1.2.7.5 | - | -
glycerate kinase | ATP + Glycerate => ADP + 2-Phospho-D-glycerate | cytosol | 2.7.1.31 | - | -

Subsystem: Pentose phosphate pathway